One subsystem of Path2Models BMID000000142782, a genome-scale metabolic model of Chlamydia trachomatis L2b/Canada2: 23 reactions and 26 genes.
The model assigns no subsystems; reactions are grouped by the KEGG pathway of their KEGG reaction, so a group may be only a fragment of its pathway. Arrows are two-way because the pipeline did not curate directions.

- H(+) + malonyl-CoA(5-) + ADP + phosphate ⇌ acetyl-CoA(4-) + ATP + bicarbonate in the intracellular. Acetyl-CoA:carbon-dioxide ligase (ADP-forming) (EC 6.4.1.2), encoded by L2BCAN2_00125 or L2BCAN2_00126 or L2BCAN2_00271 or L2BCAN2_00299.
- dihydrolipoylprotein + acetyl-CoA(4-) ⇌ CoA + [Dihydrolipoyllysine-residue acetyltransferase] S-acetyldihydrolipoyllysine in the intracellular. acetyl-CoA:enzyme N6-(dihydrolipoyl)lysine S-acetyltransferase (EC 2.3.1.12), encoded by L2BCAN2_00253 or L2BCAN2_00251 or L2BCAN2_00252 or L2BCAN2_00585.
- H(+) + [Dihydrolipoyllysine-residue acetyltransferase] S-acetyldihydrolipoyllysine + Thiamine diphosphate ⇌ 2-Hydroxyethyl-ThPP + Enzyme N6-(lipoyl)lysine in the intracellular. R03270 (EC 1.2.4.1), encoded by L2BCAN2_00251 or L2BCAN2_00252 or L2BCAN2_00253 or L2BCAN2_00585.
- H(+) + H(+) + pyruvate + Thiamine diphosphate ⇌ CO(2) + 2-Hydroxyethyl-ThPP in the intracellular. pyruvate:thiamin diphosphate acetaldehydetransferase (decarboxylating) (EC 1.2.4.1, 2.2.1.6, 4.1.1.1), encoded by L2BCAN2_00251 or L2BCAN2_00252 or L2BCAN2_00253 or L2BCAN2_00585 or MetaCyc_GJU4_259_MONOMER or MetaCyc_GJU4_260_MONOMER or MetaCyc_GJU4_261_MONOMER.
- H(+) + oxaloacetate + GTP ⇌ CO(2) + GDP(2-) + phosphoenolpyruvate in the intracellular. GTP:oxaloacetate carboxy-lyase (adding GTP;phosphoenolpyruvate-forming) (EC 4.1.1.32), encoded by L2BCAN2_00751 or MetaCyc_GJU4_751_MONOMER.
- H(+) + CO(2) + phosphoenolpyruvate + IDP ⇌ ITP(3-) + oxaloacetate in the intracellular. ITP:oxaloacetate carboxy-lyase (adding ITP; phosphoenolpyruvate-forming) (EC 4.1.1.32, 4.1.1.49), encoded by L2BCAN2_00751.
- H(+) + NADH(2-) + oxaloacetate ⇌ NAD(+) + (S)-malate in the intracellular. (S)-malate:NAD+ oxidoreductase (EC 1.1.1.299, 1.1.1.37, 1.1.1.38), encoded by L2BCAN2_00390.
- H2O + fumarate(2-) ⇌ (S)-malate in the intracellular. (S)-malate hydro-lyase (fumarate-forming) (EC 4.2.1.2), encoded by L2BCAN2_00912.
- H(+) + oxaloacetate + NADPH ⇌ NADP(+) + (S)-malate in the intracellular. (S)-malate:NADP+ oxidoreductase (EC 1.1.1.299, 1.1.1.82), encoded by L2BCAN2_00390 or MetaCyc_GJU4_397_MONOMER.
- NAD(+) + (S)-malate ⇌ NADH(2-) + CO(2) + pyruvate in the intracellular. (S)-malate:NAD+ oxidoreductase (decarboxylating) (EC 1.1.1.38, 1.1.1.39, 1.1.1.40, 4.1.1.3), encoded by MetaCyc_GJU4_397_MONOMER.
- H(+) + CO(2) + reduced ferredoxin + acetyl-CoA(4-) ⇌ CoA + oxidized ferredoxin + pyruvate in the intracellular. pyruvate:ferredoxin 2-oxidoreductase (CoA-acetylating) (EC 1.2.7.-, 1.2.7.1), encoded by L2BCAN2_00251 or L2BCAN2_00252 or L2BCAN2_00253 or L2BCAN2_00585.
- pyruvate + ATP ⇌ H(+) + ADP + phosphoenolpyruvate in the intracellular. ATP:pyruvate 2-O-phosphotransferase (EC 2.7.1.40), encoded by L2BCAN2_00343 or L2BCAN2_00526 or MetaCyc_GJU4_351_MONOMER.
- pyruvate + ribonucleoside triphosphate ⇌ ribonucleoside diphosphate + phosphoenolpyruvate in the intracellular. NTP:pyruvate O2-phosphotransferase (EC 2.7.1.40), encoded by L2BCAN2_00343.
- CO(2) + ADP + phosphoenolpyruvate ⇌ ATP + oxaloacetate in the intracellular. ATP:oxaloacetate carboxy-lyase (transphosphorylating;phosphoenolpyruvate-forming) (EC 4.1.1.49), encoded by L2BCAN2_00751 or MetaCyc_GJU4_751_MONOMER.
- H(+) + oxaloacetate + phosphate ⇌ CO(2) + H2O + phosphoenolpyruvate in the intracellular. phosphate:oxaloacetate carboxy-lyase (adding phosphate;phosphoenolpyruvate-forming) (EC 4.1.1.31), encoded by L2BCAN2_00751.
- CO(2) + pyruvate + NADPH ⇌ NADP(+) + (S)-malate in the intracellular. (S)-Malate:NADP+ oxidoreductase(oxaloacetate-decarboxylating) (EC 1.1.1.38, 1.1.1.39, 1.1.1.40, 4.1.1.3), encoded by MetaCyc_GJU4_397_MONOMER.
- CO(2) + phosphoenolpyruvate + phosphate ⇌ diphosphate(3-) + oxaloacetate in the intracellular. diphosphate:oxaloacetate carboxy-lyase (transphosphorylating;phosphoenolpyruvate-forming) (EC 4.1.1.38), encoded by MetaCyc_GJU4_751_MONOMER.
- H2O + pyruvate + ATP ⇌ 2 H(+) + AMP + phosphoenolpyruvate + phosphate in the intracellular. ATP:pyruvate,water phosphotransferase (EC 2.7.9.2), encoded by L2BCAN2_00343.
- CoA + pyruvate ⇌ acetyl-CoA(4-) + formate in the intracellular. Acetyl-CoA:formate C-acetyltransferase (EC 1.97.1.4, 2.3.1.54), encoded by L2BCAN2_00251 or L2BCAN2_00252 or L2BCAN2_00253 or L2BCAN2_00585.
- H(+) + NADH(2-) + pyruvate ⇌ (R)-lactate + NAD(+) in the intracellular. (R)-Lactate:NAD+ oxidoreductase (EC 1.1.1.28), no gene assigned.
- H(+) + NADH(2-) + Enzyme N6-(lipoyl)lysine ⇌ dihydrolipoylprotein + NAD(+) in the intracellular. enzyme N6-(dihydrolipoyl)lysine:NAD+ oxidoreductase (EC 1.8.1.4), encoded by L2BCAN2_00585 or L2BCAN2_00056 or L2BCAN2_00057 or L2BCAN2_00415 or L2BCAN2_00352 or L2BCAN2_00251 or L2BCAN2_00252 or L2BCAN2_00253.
- H(+) + NADH(2-) + pyruvate ⇌ (S)-lactate + NAD(+) in the intracellular. (S)-Lactate:NAD+ oxidoreductase (EC 1.1.1.27), no gene assigned.
- succinate(2-) + Ubiquinone ⇌ Ubiquinol + fumarate(2-) in the intracellular. Succinate:ubiquinone oxidoreductase (EC 1.3.5.1), encoded by L2BCAN2_00619 or L2BCAN2_00620 or L2BCAN2_00621.

Subsystem: Pyruvate metabolism